One subsystem of 571.706 (emmamglass/ProbioticsAndWomensHealth), a genome-scale metabolic model of Klebsiella oxytoca: 24 reactions and 41 genes.
The model file names no subsystems; reactions are grouped by the subsystem or pathway that their identifiers have in BiGG, VMH, KEGG or MetaCyc, so a group may be only a fragment of its pathway.
Gene identifiers with a prefix, such as lrs:PX52LOC_00275, appear to be sequence matches in KEGG and can belong to other species.

- 2-Oxosuccinamate + H2O <=> NH3 + Oxaloacetate in the cytosol. 2-Oxosuccinamate amidohydrolase (EC 3.5.1.-, 3.5.1.3), encoded by lrs:PX52LOC_00275 or cthm:CFE_0449 or hgn:E6W36_08880 or koe:A225_1051.
- 2-Oxoglutarate + L-Aspartate <=> L-Glutamate + Oxaloacetate in the cytosol. 2-oxoglutarate-glutamate aminotransferase (EC 2.6.1.1), encoded by koe:A225_2118 or kom:HR38_14620.
- NADP + 2 L-Glutamate <=> 2-Oxoglutarate + NADPH + L-Glutamine + H+ in the cytosol. GOGAT (EC 1.4.1.13), encoded by kom:HR38_02415 or dze:Dd1591_3792 or cem:LH23_03035 or koc:AB185_09920.
- H2O + NADP + L-Glutamate <=> NADPH + NH3 + 2-Oxoglutarate + H+ in the cytosol. Glutamate Dehydrogenase 2 (EC 1.4.1.3, 1.4.1.4), encoded by kom:HR38_02415 or kox:KOX_19525 or dze:Dd1591_3792 or koe:A225_2473 or cem:LH23_03035 or koc:AB185_09920 or sacz:AOT14_29160 or zdf:AN401_08470.
- H2O + NAD + L-Glutamate <=> NADH + NH3 + 2-Oxoglutarate + H+ in the cytosol. L-Glutamate:NAD+ oxidoreductase (deaminating) (EC 1.4.1.2, 1.4.1.3, 1.4.1.4), encoded by kox:KOX_19525 or zdf:AN401_08470.
- 2-Oxoglutaramate + H2O <=> NH3 + 2-Oxoglutarate in the cytosol. 2-Oxoglutaramate amidohydrolase (EC 3.5.1.-, 3.5.1.111, 3.5.1.3), encoded by lrs:PX52LOC_00275 or cthm:CFE_0449 or hgn:E6W36_08880 or koe:A225_1051.
- 2-Oxoglutarate + GABA <=> L-Glutamate + 4-Oxobutanoate in the cytosol. Gaba Transaminase (EC 2.6.1.19), encoded by koe:A225_5441.
- L-Glutamine + D-fructose-6-phosphate <=> L-Glutamate + D-Glucosamine phosphate in the cytosol. Glucosamine--Fructose-6-Phosphate Aminotransferase (Isomerizing) (EC 2.6.1.16), encoded by klw:DA718_29450 or red:roselon_00100 or eda:GWR55_17060.
- ATP + NH3 + L-Glutamate => ADP + Phosphate + L-Glutamine + H+ in the cytosol. Glutamate-Ammonia Ligase (EC 6.3.1.2), encoded by kox:KOX_06895.
- H2O + L-Glutamine => NH3 + L-Glutamate in the cytosol. GLUN (EC 3.5.1.2, 3.5.1.38, 6.3.5.4), encoded by kpe:KPK_4708 or koe:A225_0840 or haxi:HAALTHF_04080n or kox:KOX_14645 or kox:KOX_21250.
- 2-Oxoglutarate + L-Alanine <=> Pyruvate + L-Glutamate in the cytosol. ALT (EC 2.6.1.2), encoded by kox:KOX_26405.
- L-Alanine + Glyoxalate <=> Pyruvate + Glycine in the cytosol. Alanine--Glyoxylate Aminotransferase (EC 2.6.1.44), encoded by ade:Adeh_2994.
- 2 H2O + NADP + 1-Pyrroline-5-carboxylate <=> NADPH + L-Glutamate + H+ in the cytosol. (S)-1-Pyrroline-5-Carboxylate:Nadp+ Oxidoreductase (EC 1.5.1.12), encoded by koc:AB185_25115.
- 2 H2O + NAD + 1-Pyrroline-5-carboxylate <=> NADH + L-Glutamate + H+ in the cytosol. 1-Pyrroline-5-Carboxylate Dehydrogenase (EC 1.5.1.12), encoded by koc:AB185_25115.
- H2O + ATP + L-Aspartate + L-Glutamine => PPi + AMP + L-Glutamate + 2 H+ + L-Asparagine in the cytosol. AS (EC 6.3.5.4), encoded by kox:KOX_14335.
- L-Asparagine + H2O => L-Aspartate + NH3 in the cytosol. ASNN (EC 3.5.1.1, 3.5.1.38), encoded by kox:KOX_18055 or ftn:FTN_0588 or oan:Oant_0630 or kox:KOX_17835.
- L-Aspartate <=> D-Aspartate in the cytosol. Aspartate Racemase (EC 5.1.1.13), encoded by sfg:AV650_22450.
- ATP + L-Aspartate + Citrulline => L-Argininosuccinate + PPi + AMP + 2 H+ in the cytosol. ARGSS (EC 6.3.4.5), encoded by kom:HR38_02225.
- L-Argininosuccinate <=> L-Arginine + Fumarate in the cytosol. 2-(Nomega-L-arginino)succinate arginine-lyase (fumarate-forming) (EC 4.3.2.1), encoded by kox:KOX_07380.
- L-Aspartate <=> NH3 + Fumarate in the cytosol. L-Aspartate ammonia-lyase (EC 3.5.1.38, 4.3.1.1), encoded by kox:KOX_08650.
- H2O + O2 + L-Aspartate => NH3 + H2O2 + Oxaloacetate in the cytosol. L-ASPARTATE-OXIDASE-RXN (EC 1.4.3.16, 1.4.3.2), encoded by kox:KOX_27585.
- ATP + NH3 + L-Aspartate => PPi + AMP + 2 H+ + L-Asparagine in the cytosol. L-Aspartate:ammonia ligase (AMP-forming) (EC 6.3.1.1, 6.3.5.4), encoded by kll:BJF97_28915.
- H2O + NADP + 4-Oxobutanoate <=> NADPH + Succinate + 2 H+ in the cytosol. Succinate-Semialdehyde Dehydrogenase (Nad(P)+) (EC 1.2.1.16, 1.2.1.79), encoded by kox:KOX_21255 or kox:KOX_11825 or kox:KOX_09980.
- H2O + NAD + 4-Oxobutanoate <=> NADH + Succinate + 2 H+ in the cytosol. Succinate-semialdehyde dehydrogenase (EC 1.2.1.16, 1.2.1.24), encoded by kox:KOX_21255 or kox:KOX_11825 or kox:KOX_09980.

Subsystem: Alanine, aspartate and glutamate metabolism